allOutput (diCenzo-GC/S_meliloti_pSymA_swapping): Glycerolipid metabolism
Organism: an organism or community that the file does not name
6 reactions and 22 genes.
The model file names no subsystems; reactions are grouped by the subsystem or pathway that their identifiers have in BiGG, VMH, KEGG or MetaCyc, so a group may be only a fragment of its pathway.

- 1,2-Diacyl-sn-glycerol dioctadec-11-enoyl + UDP-6-sulfoquinovose ⇌ H+ + UDP + SQDG in the cytosol. UDP-sulfoquinovose:diacylglycerol alpha-D-sulfoquinovosyltransferase (EC 2.4.1.-), encoded by Annotated_BL225C.CDS.9710 and Annotated_BL225C.CDS.9711.
- ATP + Glycerol ⇌ ADP + Glycerol-3-phosphate in the cytosol. ATP:glycerol 3-phosphotransferase (EC 2.7.1.30), encoded by Annotated_BL225C.CDS.12268.
- NAD + Glycerol ⇌ NADH + H+ + Glycerone in the cytosol. Glycerol:NAD+ oxidoreductase (EC 1.1.1.6), encoded by Annotated_BL225C.CDS.9511.
- ATP + Glycerone ⇌ ADP + Glycerone-phosphate in the cytosol. ATP:glycerone phosphotransferase (EC 2.7.1.29), encoded by Annotated_BL225C.CDS.13476 or (Annotated_BL225C.CDS.13076 or Annotated_BL225C.CDS.13074) or (Annotated_BL225C.CDS.13073 or Annotated_BL225C.CDS.13075).
- NAD + Glycerol ⇌ NADH + H+ + D-Glyceraldehyde in the cytosol. Glycerol:NAD+ oxidoreductase (EC 1.1.1.-, 1.1.1.1, 1.1.1.21), encoded by (Annotated_BL225C.CDS.7727 or Annotated_BL225C.CDS.9655 or Annotated_BL225C.CDS.9406 or Annotated_BL225C.CDS.9813 or Annotated_BL225C.CDS.11716 or Annotated_BL225C.CDS.8883 or Annotated_BL225C.CDS.11080 or Annotated_BL225C.CDS.9167) or (Annotated_BL225C.CDS.11286).
- NAD + H2O + D-Glyceraldehyde → NADH + 2 H+ + Glycerate in the cytosol. D-Glyceraldehyde:NAD+ oxidoreductase (EC 1.2.1.3), encoded by (Annotated_BL225C.CDS.11514 or Annotated_BL225C.CDS.11056) or (Annotated_BL225C.CDS.4108 or Annotated_BL225C.CDS.4109).